One subsystem of NT5032 (franciscozorrilla/melanie_screen_GEMs), a genome-scale metabolic model of an organism or community that the file does not name: 10 reactions and 1 gene.
The model file names no subsystems; reactions are grouped by the subsystem or pathway that their identifiers have in BiGG, VMH, KEGG or MetaCyc, so a group may be only a fragment of its pathway.

1. 4 hydroxybenzoate NADPHoxygen oxidoreductase  3 hydroxylating, EC 1.14.13.33
   4-Hydroxybenzoate + H+ + NADPH + O2 → H2O + NADP+ + 3,4-Dihydroxybenzoate  (cytosol)

2. Protocatechuate 3 4 dioxygenase, EC 1.13.11.3
   O2 + 3,4-Dihydroxybenzoate → 2 H+ + Cis,cis-Butadiene-1,2,4-tricarboxylate  (cytosol)

3. MUCCY kt, EC 5.5.1.2
   H+ + Cis,cis-Butadiene-1,2,4-tricarboxylate → 4-Carboxymuconolactone  (cytosol)

4. 4CMLCL kt, EC 4.1.1.44
   H+ + 4-Carboxymuconolactone → CO2 + 5-Oxo-4,5-dihydrofuran-2-acetate  (cytosol)

5. Mucolactone isomerase, EC 5.3.3.4
   Mucolactone ⇌ 5-Oxo-4,5-dihydrofuran-2-acetate  (cytosol)

6. 3-oxoadipate enol-lactone hydrolase, EC 3.1.1.24
   H2O + 5-Oxo-4,5-dihydrofuran-2-acetate → H+ + 3-Oxoadipate  (cytosol)
   Genes: NZ_CP075979_1_448

7. 3-oxoadipate CoA-transferase, EC 2.8.3.6
   Succinyl-CoA + 3-Oxoadipate → 3-Oxoadipyl-CoA + Succinate  (cytosol)

8. Catechol 1,2-dioxygenase;, EC 1.13.11.1
   O2 + Catechol → 2 H+ + Cis,cis-Muconate  (cytosol)

9. Muconate cycloisomerase, EC 5.5.1.1
   H+ + Cis,cis-Muconate ⇌ Mucolactone  (cytosol)

10. Dehydroshikimate dehydratase, EC 4.2.1.118
   3-Dehydroshikimate → H2O + 3,4-Dihydroxybenzoate  (cytosol)

Subsystem: Aromatic Compounds Degradation, B Ketoadipate pathway